Generic genome-scale metabolic model of Homo sapiens (QuantitativeBiology/ai-hackathon-humangem): Transport reactions (part 12 of 23)
Organism: Homo sapiens
4018 reactions and 538 genes.

reaction | equation | compartment | EC | gene rule | PMID
MAR11955: Assumed Passive Diffusion into Extracellular Space | aminoacetone [extracellular] <-> aminoacetone [cytosol] | several | - | - | -
MAR03959: transport of O2- (cytosol to extracellular) | O2- [cytosol] <-> O2- [extracellular] | several | - | - | -
MAR03964: ATP phosphohydrolase | ATP + H2O -> ADP + H+ + Pi | cytosol | - | - | -
MAR03987: transport of chitobiose (extracellular to lysosome) | chitobiose [extracellular] -> chitobiose [lysosome] | several | - | - | 17267599
MAR04062: transport of pyridoxal (cytosol to extracellular) | pyridoxal [cytosol] <-> pyridoxal [extracellular] | several | - | - | 14977409, 4469603
MAR04063: transport of pyridoxal-phosphate (cytosol to extracellular) | pyridoxal-phosphate [cytosol] <-> pyridoxal-phosphate [extracellular] | several | - | - | 14977409
MAR04249: transport of xanthurenate (cytosol to extracellular) | xanthurenate [cytosol] <-> xanthurenate [extracellular] | several | - | - | 18124509, 6027578
MAR04266: transport of nicotinamide D-ribonucleotide (cytosol to mitochondria) | nicotinamide D-ribonucleotide [cytosol] <-> nicotinamide D-ribonucleotide [mitochondria] | several | - | - | -
MAR04271: NADPH:NAD+ oxidoreductase | H+ [inner mitochondria] + NADH [mitochondria] + NADP+ [mitochondria] -> H+ [mitochondria] + NAD+ [mitochondria] + NADPH [mitochondria] | several | 1.6.1.1, 7.1.1.1 | NNT | 10216162, 12223207
MAR04274: transport of deamido-NAD (cytosol to nucleus) | deamido-NAD [cytosol] <-> deamido-NAD [nucleus] | several | - | - | -
MAR04277: transport of NH3 (cytosol to nucleus) | NH3 [cytosol] <-> NH3 [nucleus] | several | - | - | -
MAR04312: transport of D-glucitol (cytosol to extracellular) | D-glucitol [cytosol] <-> D-glucitol [extracellular] | several | - | ARCN1 or COPE or COPG2 or COPG1 | -
MAR04313: transport of D-glucitol (cytosol to Golgi apparatus) | D-glucitol [cytosol] <-> D-glucitol [Golgi apparatus] | several | - | ARCN1 or COPE or COPG2 or COPG1 | -
MAR04314: transport of D-glucitol (cytosol to lysosome) | D-glucitol [cytosol] <-> D-glucitol [lysosome] | several | - | ARCN1 or COPE or COPG2 or COPG1 | -
MAR04432: transport of methylimidazoleacetic acid (cytosol to extracellular) | methylimidazoleacetic acid [cytosol] <-> methylimidazoleacetic acid [extracellular] | several | - | - | -
MAR04469: transport of hydroxypyruvate (cytosol to peroxisome) | hydroxypyruvate [cytosol] <-> hydroxypyruvate [peroxisome] | several | - | PXMP2 | 19352492
MAR04535: transport of CMP-N-acetylneuraminate (cytosol to nucleus) | CMP-N-acetylneuraminate [cytosol] <-> CMP-N-acetylneuraminate [nucleus] | several | - | - | -
MAR04538: transport of 4alpha-hydroxytetrahydrobiopterin (cytosol to nucleus) | 4alpha-hydroxytetrahydrobiopterin [cytosol] <-> 4alpha-hydroxytetrahydrobiopterin [nucleus] | several | - | - | -
MAR04645: Transport of Acetylcarnitine from Peroxisomes to Cytosol | O-acetylcarnitine [peroxisome] <-> O-acetylcarnitine [cytosol] | several | - | SLC25A20 | 10486279, 11257506
MAR00060: O-Acetylcarnintine Transport into Mitochondria via Diffusion | O-acetylcarnitine [cytosol] <-> O-acetylcarnitine [mitochondria] | several | 3.1.3.2 | SLC25A20 | 14598172, 977593
MAR09912: Transport of O-Acetylcarnitine | Na+ [cytosol] + O-acetylcarnitine [cytosol] <-> Na+ [extracellular] + O-acetylcarnitine [extracellular] | several | - | SLC22A5 | -
MAR11250: Transport of Acetyl Carnitine | O-acetylcarnitine [extracellular] <-> O-acetylcarnitine [cytosol] | several | - | - | -
MAR04684: transport of phenylacetaldehyde (cytosol to mitochondria) | H+ [inner mitochondria] + phenylacetaldehyde [cytosol] -> H+ [mitochondria] + phenylacetaldehyde [mitochondria] | several | - | - | -
MAR11296: Intracellular Transport of Pacald | phenylacetaldehyde [cytosol] <-> phenylacetaldehyde [mitochondria] | several | - | - | -
MAR04720: transport of pantetheine (cytosol to mitochondria) | pantetheine [cytosol] <-> pantetheine [mitochondria] | several | - | - | -
MAR04729: transport of N-pantothenoylcysteine (cytosol to mitochondria) | N-pantothenoylcysteine [cytosol] <-> N-pantothenoylcysteine [mitochondria] | several | - | - | -
MAR04754: transport of protoporphyrinogen IX (cytosol to mitochondria) | protoporphyrinogen IX [cytosol] -> protoporphyrinogen IX [mitochondria] | several | - | - | -
MAR04756: transport of protoporphyrin (cytosol to mitochondria) | protoporphyrin [cytosol] <-> protoporphyrin [mitochondria] | several | - | - | -
MAR04760: transport of heme (cytosol to mitochondria) | heme [cytosol] <-> heme [mitochondria] | several | - | - | 17785948
MAR04782: Transport of Dimethylnonanoylcarnitine from Peroxisomes to Cytosol | 4,8-dimethylnonanoylcarnitine [peroxisome] <-> 4,8-dimethylnonanoylcarnitine [cytosol] | several | - | SLC25A20 | 11001805, 10486279, 11257506
MAR04793: Transport of Docosapentenoylcoa into Peroxisomes | (4Z,7Z,10Z,13Z,16Z)-docosapentaenoyl-CoA [cytosol] + ATP [cytosol] + H2O [cytosol] -> (4Z,7Z,10Z,13Z,16Z)-docosapentaenoyl-CoA [peroxisome] + ADP [cytosol] + H+ [cytosol] + Pi [cytosol] | several | - | ABCD1 and ABCD2 | 18854420
MAR04803: Transport of 13-Docosenoylcoa into Peroxisomes | ATP [cytosol] + H2O [cytosol] + 13-docosenoyl-CoA [cytosol] -> ADP [cytosol] + H+ [cytosol] + Pi [cytosol] + 13-docosenoyl-CoA [peroxisome] | several | - | ABCD1 and ABCD2 | 18854420
MAR04811: Transport of Behenoylcoa into Peroxisomes | ATP [cytosol] + docosanoyl-CoA [cytosol] + H2O [cytosol] -> ADP [cytosol] + docosanoyl-CoA [peroxisome] + H+ [cytosol] + Pi [cytosol] | several | - | ABCD1 and ABCD2 | 18854420
MAR04846: transport of AMP and ATP (cytosol to endoplasmic reticulum) | AMP [cytosol] + ATP [endoplasmic reticulum] <-> AMP [endoplasmic reticulum] + ATP [cytosol] | several | - | - | 14598172, 18406340, 9759482
MAR04847: transport of adenine (cytosol to extracellular) | adenine [cytosol] <-> adenine [extracellular] | several | - | SLC29A2 | 12838422, 168203, 3728675, 8438778, 12006583, 14747464, 16595656, 17187757, 17279066, 6778226, 7479738, 7419607, 1260500
MAR04850: transport of dUMP (cytosol to mitochondria) | dUMP [mitochondria] -> dUMP [cytosol] | several | - | - | 12657464, 14519855, 16194150
MAR07859: transport of dUMP (cytosol to nucleus) | dUMP [cytosol] <-> dUMP [nucleus] | several | - | - | -
MAR20151 | CTP [cytosol] + dUMP [mitochondria] <-> CTP [mitochondria] + dUMP [cytosol] | several | - | SLC25A36 | 25320081
MAR20132 | CDP [mitochondria] + CTP [cytosol] <-> CDP [cytosol] + CTP [mitochondria] | several | - | SLC25A36 | 25320081
MAR20152 | CDP [cytosol] + UTP [mitochondria] <-> CDP [mitochondria] + UTP [cytosol] | several | - | SLC25A33 | 25320081
MAR04947: transport of UTP (cytosol to extracellular) | UTP [cytosol] <-> UTP [extracellular] | several | - | - | 179827, 9305892
MAR07796: transport of UTP (cytosol to nucleus) | UTP [cytosol] <-> UTP [nucleus] | several | - | - | -
MAR20146 | CTP [cytosol] + UTP [mitochondria] <-> CTP [mitochondria] + UTP [cytosol] | several | - | SLC25A36 or SLC25A33 | 25320081
MAR20133 | CMP [mitochondria] + CTP [cytosol] <-> CMP [cytosol] + CTP [mitochondria] | several | - | SLC25A36 | 25320081
MAR20134 | CTP [cytosol] + dCTP [mitochondria] <-> CTP [mitochondria] + dCTP [cytosol] | several | - | SLC25A36 | 25320081
MAR20135 | CTP [cytosol] + dCDP [mitochondria] <-> CTP [mitochondria] + dCDP [cytosol] | several | - | SLC25A36 | 25320081
MAR20136 | CTP [cytosol] + dCMP [mitochondria] <-> CTP [mitochondria] + dCMP [cytosol] | several | - | SLC25A36 | 25320081
MAR20137 | CTP [cytosol] + GTP [mitochondria] <-> CTP [mitochondria] + GTP [cytosol] | several | - | SLC25A36 | 25320081
MAR20138 | CTP [cytosol] + GDP [mitochondria] <-> CTP [mitochondria] + GDP [cytosol] | several | - | SLC25A36 | 25320081
MAR20139 | CTP [cytosol] + GMP [mitochondria] <-> CTP [mitochondria] + GMP [cytosol] | several | - | SLC25A36 | 25320081
MAR20140 | CTP [cytosol] + dGTP [mitochondria] <-> CTP [mitochondria] + dGTP [cytosol] | several | - | SLC25A36 | 25320081
MAR20141 | CTP [cytosol] + dGDP [mitochondria] <-> CTP [mitochondria] + dGDP [cytosol] | several | - | SLC25A36 | 25320081
MAR20142 | CTP [cytosol] + dGMP [mitochondria] <-> CTP [mitochondria] + dGMP [cytosol] | several | - | SLC25A36 | 25320081
MAR20143 | CTP [cytosol] + ITP [mitochondria] <-> CTP [mitochondria] + ITP [cytosol] | several | - | SLC25A36 | 25320081
MAR20144 | CTP [cytosol] + IDP [mitochondria] <-> CTP [mitochondria] + IDP [cytosol] | several | - | SLC25A36 | 25320081
MAR20145 | CTP [cytosol] + IMP [mitochondria] <-> CTP [mitochondria] + IMP [cytosol] | several | - | SLC25A36 | 25320081
MAR20147 | CTP [cytosol] + UDP [mitochondria] <-> CTP [mitochondria] + UDP [cytosol] | several | - | SLC25A36 | 25320081
MAR20148 | CTP [cytosol] + UMP [mitochondria] <-> CTP [mitochondria] + UMP [cytosol] | several | - | SLC25A36 | 25320081
MAR20149 | CTP [cytosol] + dUTP [mitochondria] <-> CTP [mitochondria] + dUTP [cytosol] | several | - | SLC25A36 | 25320081
MAR20150 | CTP [cytosol] + dUDP [mitochondria] <-> CTP [mitochondria] + dUDP [cytosol] | several | - | SLC25A36 | 25320081
MAR20164 | CTP [cytosol] <-> CTP [mitochondria] | several | - | SLC25A36 or SLC25A33 | 25320081
MAR07858: transport of dUDP (cytosol to nucleus) | dUDP [cytosol] <-> dUDP [nucleus] | several | - | - | -
MAR20163 | dUTP [cytosol] + UTP [mitochondria] <-> dUTP [mitochondria] + UTP [cytosol] | several | - | SLC25A33 | 25320081
MAR20153 | dCTP [cytosol] + UTP [mitochondria] <-> dCTP [mitochondria] + UTP [cytosol] | several | - | SLC25A33 | 25320081
MAR20154 | dCDP [cytosol] + UTP [mitochondria] <-> dCDP [mitochondria] + UTP [cytosol] | several | - | SLC25A33 | 25320081
MAR20155 | GTP [cytosol] + UTP [mitochondria] <-> GTP [mitochondria] + UTP [cytosol] | several | - | SLC25A33 | 25320081
MAR20156 | GDP [cytosol] + UTP [mitochondria] <-> GDP [mitochondria] + UTP [cytosol] | several | - | SLC25A33 | 25320081
MAR20157 | dGTP [cytosol] + UTP [mitochondria] <-> dGTP [mitochondria] + UTP [cytosol] | several | - | SLC25A33 | 25320081
MAR20158 | dGDP [cytosol] + UTP [mitochondria] <-> dGDP [mitochondria] + UTP [cytosol] | several | - | SLC25A33 | 25320081
MAR20159 | ITP [cytosol] + UTP [mitochondria] <-> ITP [mitochondria] + UTP [cytosol] | several | - | SLC25A33 | 25320081
MAR07897: transport of ITP (cytosol to mitochondria) | ITP [cytosol] <-> ITP [mitochondria] | several | - | - | -
MAR20160 | dTTP [cytosol] + UTP [mitochondria] <-> dTTP [mitochondria] + UTP [cytosol] | several | - | SLC25A33 | 25320081
MAR08301: Transport of dTTP into Mitochondria | dTTP [cytosol] <-> dTTP [mitochondria] | several | - | SLC25A33 | 25320081
MAR20161 | dTDP [cytosol] + UTP [mitochondria] <-> dTDP [mitochondria] + UTP [cytosol] | several | - | SLC25A33 | 25320081
MAR20162 | UDP [cytosol] + UTP [mitochondria] <-> UDP [mitochondria] + UTP [cytosol] | several | - | SLC25A33 | 25320081
MAR20166 | UTP [cytosol] <-> UTP [mitochondria] | several | - | SLC25A36 or SLC25A33 | 25320081
MAR00917: transport of UMP (cytosol to Golgi apparatus) | UMP [cytosol] -> UMP [Golgi apparatus] | several | - | - | -
MAR00918: transport of UDP-galactose and UMP (cytosol to Golgi apparatus) | UDP-galactose [cytosol] + UMP [Golgi apparatus] <-> UDP-galactose [Golgi apparatus] + UMP [cytosol] | several | - | SLC35B4 | -
MAR04125: transport of UDP-xylose and UMP (cytosol to Golgi apparatus) | UDP-xylose [cytosol] + UMP [Golgi apparatus] <-> UDP-xylose [Golgi apparatus] + UMP [cytosol] | several | - | - | -
MAR04126: transport of UDP-xylose and UMP (cytosol to endoplasmic reticulum) | UDP-xylose [endoplasmic reticulum] + UMP [cytosol] -> UDP-xylose [cytosol] + UMP [endoplasmic reticulum] | several | - | - | 9759482
MAR04879: transport of UDP-glucose and UMP (cytosol to endoplasmic reticulum) | UDP-glucose [cytosol] + UMP [endoplasmic reticulum] <-> UDP-glucose [endoplasmic reticulum] + UMP [cytosol] | several | - | - | 9759482
MAR04878: transport of UDP-glucose (cytosol to endoplasmic reticulum) | UDP-glucose [cytosol] <-> UDP-glucose [endoplasmic reticulum] | several | - | - | 7050120
MAR04880: transport of UDP-glucuronate and UMP (cytosol to endoplasmic reticulum) | UDP-glucuronate [cytosol] + UMP [endoplasmic reticulum] <-> UDP-glucuronate [endoplasmic reticulum] + UMP [cytosol] | several | - | SLC35D1 | 9759482
MAR04123: transport of UDP-glucuronate (cytosol to endoplasmic reticulum) | UDP-glucuronate [cytosol] <-> UDP-glucuronate [endoplasmic reticulum] | several | - | - | 16611737, 18307097
MAR07204: transport of UDP-glucuronate and UMP (cytosol to Golgi apparatus) | UDP-glucuronate [cytosol] + UMP [Golgi apparatus] <-> UDP-glucuronate [Golgi apparatus] + UMP [cytosol] | several | - | - | -
MAR07433: transport of UDP-N-acetyl-D-galactosamine and UMP (cytosol to Golgi apparatus) | UDP-N-acetyl-D-galactosamine [cytosol] + UMP [Golgi apparatus] <-> UDP-N-acetyl-D-galactosamine [Golgi apparatus] + UMP [cytosol] | several | - | SLC35A2 | -
MAR07434: transport of UDP-N-acetylglucosamine and UMP (cytosol to Golgi apparatus) | UDP-N-acetylglucosamine [cytosol] + UMP [Golgi apparatus] <-> UDP-N-acetylglucosamine [Golgi apparatus] + UMP [cytosol] | several | - | SLC35D2 | -
MAR07715: transport of UMP (cytosol to lysosome) | UMP [cytosol] <-> UMP [lysosome] | several | - | - | -
MAR08369: transport of UDP-N-acetyl-D-galactosamine (cytosol to endoplasmic reticulum) | UDP-N-acetyl-D-galactosamine [cytosol] + UMP [endoplasmic reticulum] <-> UDP-N-acetyl-D-galactosamine [endoplasmic reticulum] + UMP [cytosol] | several | - | SLC35D1 | -
MAR08857: transport of UDP-glucose and UMP (cytosol to Golgi apparatus) | UDP-glucose [cytosol] + UMP [Golgi apparatus] <-> UDP-glucose [Golgi apparatus] + UMP [cytosol] | several | - | SLC35D2 | -
MAR08859: transport of UMP (cytosol to endoplasmic reticulum) | UMP [cytosol] <-> UMP [endoplasmic reticulum] | several | - | - | -
MAR04881: transport of UDP-N-acetylglucosamine and UMP (cytosol to endoplasmic reticulum) | UDP-N-acetylglucosamine [cytosol] + UMP [endoplasmic reticulum] -> UDP-N-acetylglucosamine [endoplasmic reticulum] + UMP [cytosol] | several | - | SLC35D2 | 12759756, 17466261, 9759482
MAR06385: transport of UDP-galactose and UMP (cytosol to endoplasmic reticulum) | UDP-galactose [cytosol] + UMP [endoplasmic reticulum] -> UDP-galactose [endoplasmic reticulum] + UMP [cytosol] | several | - | SLC35A2 | 12759756
MAR09838: Transport of IMP | IMP [extracellular] <-> IMP [cytosol] | several | - | - | -
MAR08909: transport of IDP (cytosol to nucleus) | IDP [cytosol] <-> IDP [nucleus] | several | - | - | -
MAR07795: transport of ITP (cytosol to nucleus) | ITP [cytosol] <-> ITP [nucleus] | several | - | - | -
MAR07898: transport of ITP (cytosol to extracellular) | ITP [cytosol] <-> ITP [extracellular] | several | - | - | -
MAR08492: transport of dGMP (cytosol to lysosome) | dGMP [cytosol] <-> dGMP [lysosome] | several | - | - | -
MAR13085: transport of dGMP (cytosol to nucleus) | dGMP [cytosol] <-> dGMP [nucleus] | several | - | - | -
MAR07862: transport of dGTP (cytosol to nucleus) | dGTP [cytosol] <-> dGTP [nucleus] | several | - | - | -
MAR07331: transport of GMP (cytosol to Golgi apparatus) | GMP [cytosol] <-> GMP [Golgi apparatus] | several | - | - | -
MAR07733: transport of GDP-L-fucose and GMP (cytosol to Golgi apparatus) | GDP-L-fucose [cytosol] + GMP [Golgi apparatus] <-> GDP-L-fucose [Golgi apparatus] + GMP [cytosol] | several | - | SLC35C1 | -
MAR07727: transport of GMP (cytosol to lysosome) | GMP [cytosol] <-> GMP [lysosome] | several | - | - | -
MAR08894: transport of GMP (cytosol to nucleus) | GMP [cytosol] <-> GMP [nucleus] | several | - | - | -
MAR08490: transport of dCMP (cytosol to lysosome) | dCMP [cytosol] <-> dCMP [lysosome] | several | - | - | -
MAR09824: Transport of dCMP | dCMP [extracellular] <-> dCMP [cytosol] | several | - | - | -
MAR13075: DCMPtm | dCMP [mitochondria] <-> dCMP [cytosol] | several | - | - | -
MAR07860: transport of dCTP (cytosol to nucleus) | dCTP [cytosol] <-> dCTP [nucleus] | several | - | - | -
MAR04856: alpha-D-Glucose 6-phosphate ketol-isomerase | glucose-6-phosphate [cytosol] <-> glucose-6-phosphate [endoplasmic reticulum] | several | - | SLC37A4 | 11879177, 12062448
MAR04870: transport of malonate (cytosol to mitochondria) | malonate [cytosol] + Pi [mitochondria] -> malonate [mitochondria] + Pi [cytosol] | several | - | SLC25A10 | 14598172, 10585886, 4424886, 4441366, 5099217, 8329439
MAR04873: transport of NH3 (cytosol to extracellular) | NH3 [cytosol] <-> NH3 [extracellular] | several | - | RHAG or RHBG or RHCG | 3888072, 24077989
MAR04874: transport of NH3 (cytosol to mitochondria) | NH3 [cytosol] <-> NH3 [mitochondria] | several | - | - | 3888072, 3735402, 20132793, 34292591
MAR04876: transport of ribose-5-phosphate (cytosol to endoplasmic reticulum) | ribose-5-phosphate [cytosol] <-> ribose-5-phosphate [endoplasmic reticulum] | several | - | - | -
MAR04877: transport of ribulose-5-phosphate (cytosol to endoplasmic reticulum) | ribulose-5-phosphate [cytosol] <-> ribulose-5-phosphate [endoplasmic reticulum] | several | - | - | 16756494
MAR04882: transport of uracil (cytosol to extracellular) | uracil [cytosol] <-> uracil [extracellular] | several | - | SLC29A2 | 12838422, 168203, 3728675, 8438778, 12006583, 14747464, 16595656, 17187757, 17279066, 6778226, 7479738, 7419607, 1260500
MAR04883: transport of H2O (cytosol to endoplasmic reticulum) | H2O [cytosol] <-> H2O [endoplasmic reticulum] | several | - | - | 3888072, 4684694
MAR04885: transport of H2O (cytosol to extracellular) | H2O [cytosol] <-> H2O [extracellular] | several | - | AQP6 or SLC5A1 or AQP8 or AQP10 or AQP5 or AQP7 or AQP3 or AQP2 or AQP4 or AQP1 | 3888072, 4684694
MAR04887: transport of H2O (cytosol to lysosome) | H2O [cytosol] -> H2O [lysosome] | several | - | - | 3888072, 4684694
MAR04888: transport of H2O (cytosol to mitochondria) | H2O [cytosol] <-> H2O [mitochondria] | several | - | AQP8 | 3888072, 4684694
MAR04890: transport of H2O (cytosol to peroxisome) | H2O [cytosol] <-> H2O [peroxisome] | several | - | - | 3888072, 4684694
MAR04892: transport of H2O (cytosol to Golgi apparatus) | H2O [cytosol] <-> H2O [Golgi apparatus] | several | - | - | -
MAR04893: transport of H2O (cytosol to nucleus) | H2O [cytosol] <-> H2O [nucleus] | several | - | - | -
MAR04894: transport of O2 (cytosol to endoplasmic reticulum) | O2 [cytosol] <-> O2 [endoplasmic reticulum] | several | - | - | -
MAR04896: transport of O2 (cytosol to extracellular) | O2 [cytosol] <-> O2 [extracellular] | several | - | - | -
MAR04898: transport of O2 (cytosol to mitochondria) | O2 [cytosol] <-> O2 [mitochondria] | several | - | - | -
MAR04900: transport of O2 (cytosol to peroxisome) | O2 [cytosol] <-> O2 [peroxisome] | several | - | - | -
MAR04902: transport of O2 (cytosol to Golgi apparatus) | O2 [cytosol] <-> O2 [Golgi apparatus] | several | - | - | -
MAR04903: transport of O2 (cytosol to lysosome) | O2 [cytosol] <-> O2 [lysosome] | several | - | - | -
MAR04904: transport of O2 (cytosol to nucleus) | O2 [cytosol] <-> O2 [nucleus] | several | - | - | -
MAR04905: transport of ATP and Pi (cytosol to mitochondria) | ATP [cytosol] + Pi [mitochondria] -> ATP [mitochondria] + Pi [cytosol] | several | - | - | 8132483
MAR04906: ATP:ADP phosphatransferase | ADP [endoplasmic reticulum] + ATP [cytosol] -> ADP [cytosol] + ATP [endoplasmic reticulum] | several | - | NME3 or NME4 or NME7 or AK9 or NME6 or NME1 or NME2 | 1459, 18406340, 8132483, 14598172
MAR04907: ATP:ADP phosphatransferase | ADP [lysosome] + ATP [cytosol] -> ADP [cytosol] + ATP [lysosome] | several | - | NME3 or NME4 or NME7 or AK9 or NME6 or NME1 or NME2 | 1459, 18406340, 8132483, 14598172
MAR04908: ATP:ADP phosphatransferase | ADP [cytosol] + ATP [peroxisome] <-> ADP [peroxisome] + ATP [cytosol] | several | - | NME3 or NME4 or NME7 or AK9 or NME6 or NME1 or NME2 | 1459, 18406340, 8132483, 14598172
MAR04910: transport of Na+ and Pi (cytosol to extracellular) | 3 Na+ [extracellular] + Pi [extracellular] -> 3 Na+ [cytosol] + Pi [cytosol] | several | - | SLC17A2 or SLC17A3 or SLC17A1 or SLC34A1 or SLC17A4 or SLC34A2 or SLC20A1 or SLC20A2 | 12750889, 12759754, 12806205, 12811560
MAR04912: transport of Na+ and Pi (cytosol to extracellular) | 2 Na+ [extracellular] + Pi [extracellular] -> 2 Na+ [cytosol] + Pi [cytosol] | several | - | SLC20A1 or SLC20A2 or SLC34A3 | -
MAR04913: transport of CoA (cytosol to endoplasmic reticulum) | CoA [cytosol] <-> CoA [endoplasmic reticulum] | several | - | - | 14598172
MAR04914: transport of CoA (cytosol to mitochondria) | CoA [cytosol] <-> CoA [mitochondria] | several | - | SLC25A16 or SLC25A42 | 14598172, 19429682
MAR04916: transport of CoA (cytosol to nucleus) | CoA [cytosol] <-> CoA [nucleus] | several | - | - | 14598172
MAR04917: transport of CO2 (cytosol to endoplasmic reticulum) | CO2 [cytosol] <-> CO2 [endoplasmic reticulum] | several | - | - | 3888072, 911815
MAR04919: transport of CO2 (cytosol to extracellular) | CO2 [cytosol] <-> CO2 [extracellular] | several | - | - | 3888072, 911815
MAR04922: transport of CO2 (cytosol to mitochondria) | CO2 [cytosol] <-> CO2 [mitochondria] | several | - | - | 3888072, 911815
MAR04924: transport of CO2 (cytosol to peroxisome) | CO2 [cytosol] <-> CO2 [peroxisome] | several | - | - | 3888072, 911815
MAR04941: transport of CMP (cytosol to endoplasmic reticulum) | CMP [cytosol] <-> CMP [endoplasmic reticulum] | several | - | - | 7325681
MAR04945: transport of formyl-CoA (cytosol to peroxisome) | formyl-CoA [cytosol] <-> formyl-CoA [peroxisome] | several | - | - | 11300510, 16171773, 18288723, 3768436, 911815
MAR04948: transport of acetaldehyde (cytosol to extracellular) | acetaldehyde [cytosol] <-> acetaldehyde [extracellular] | several | - | - | -
MAR04949: transport of urea (cytosol to extracellular) | urea [cytosol] <-> urea [extracellular] | several | - | AQP9 or SLC14A2 or SLC14A1 | 10505683, 10747366, 11546670, 12571750, 12856182, 8514890, 9124577
MAR08861: transport of urea (cytosol to extracellular) | H2O [cytosol] + urea [cytosol] <-> H2O [extracellular] + urea [extracellular] | several | - | SLC14A2 or SLC14A1 | -
MAR04951: transport of urea (cytosol to mitochondria) | urea [cytosol] <-> urea [mitochondria] | several | - | AQP9 | 10505683, 10747366, 11546670, 12571750, 12856182, 8514890, 9124577
MAR04955: transport of disialyl-T antigen (cytosol to Golgi apparatus) | disialyl-T antigen [Golgi apparatus] -> disialyl-T antigen [cytosol] | several | - | - | -
MAR07173: transport of disialyl-T antigen (cytosol to extracellular) | disialyl-T antigen [cytosol] <-> disialyl-T antigen [extracellular] | several | - | - | -
MAR04961: transport of N-acetylglucosamine (lysosome to endoplasmic reticulum) | N-acetylglucosamine [lysosome] <-> N-acetylglucosamine [endoplasmic reticulum] | several | - | - | 3988731, 6706970, 7050120
MAR04960: transport of N-acetylglucosamine (cytosol to endoplasmic reticulum) | N-acetylglucosamine [cytosol] <-> N-acetylglucosamine [endoplasmic reticulum] | several | - | - | 3988731, 6706970, 7050120
MAR04962: transport of N-acetylglucosamine (cytosol to lysosome) | N-acetylglucosamine [lysosome] -> N-acetylglucosamine [cytosol] | several | - | - | 3988731, 6706970, 7050120
MAR04969: transport of nicotinamide (cytosol to extracellular) | nicotinamide [cytosol] <-> nicotinamide [extracellular] | several | - | - | 17928533
MAR04979: transport of thymine (cytosol to mitochondria) | thymine [cytosol] -> thymine [mitochondria] | several | - | - | 12838422, 168203, 3728675, 8438778, 12006583, 14747464, 16595656, 17187757, 17279066, 6778226, 7479738, 7419607, 1260500
MAR04980: transport of thymine (cytosol to extracellular) | thymine [cytosol] <-> thymine [extracellular] | several | - | SLC29A2 | 12838422, 168203, 3728675, 8438778, 12006583, 14747464, 16595656, 17187757, 17279066, 6778226, 7479738, 7419607, 1260500
MAR04982: transport of sarcosine (cytosol to extracellular) | sarcosine [cytosol] <-> sarcosine [extracellular] | several | - | - | 11004451, 4684694, 5096515, 7388024
MAR04985: transport of guanine (cytosol to extracellular) | guanine [cytosol] <-> guanine [extracellular] | several | - | SLC29A2 | 12838422, 168203, 3728675, 8438778, 12006583, 14747464, 16595656, 17187757, 17279066, 6778226, 7479738, 7419607, 1260500
MAR04990: transport of H2S (cytosol to extracellular) | H2S [cytosol] <-> H2S [extracellular] | several | - | - | -
MAR04993: transport of pyridoxine (cytosol to extracellular) | pyridoxine [cytosol] <-> pyridoxine [extracellular] | several | - | - | 14977409
MAR04994: transport of spermidine (cytosol to extracellular) | spermidine [cytosol] <-> spermidine [extracellular] | several | - | SLC22A1 | 1526979
MAR04996: transport of glucosamine (cytosol to extracellular) | glucosamine [extracellular] -> glucosamine [cytosol] | several | - | SLC2A1 or SLC2A4 | 12750891
MAR04998: transport of dGMP (cytosol to mitochondria) | dGMP [mitochondria] -> dGMP [cytosol] | several | - | - | -
MAR05000: transport of ethanol (cytosol to extracellular) | ethanol [cytosol] <-> ethanol [extracellular] | several | - | - | -
MAR05002: transport of ribitol (cytosol to extracellular) | ribitol [cytosol] <-> ribitol [extracellular] | several | - | - | 15234337
MAR05005: transport of bilirubin (cytosol to extracellular) | bilirubin [extracellular] + Na+ [extracellular] -> bilirubin [cytosol] + Na+ [cytosol] | several | - | CP | 11023036, 1554704, 18021224, 4553030, 8725559
MAR05009: transport of NO (cytosol to extracellular) | NO [cytosol] <-> NO [extracellular] | several | - | - | -
MAR05010: transport of pyridoxamine (cytosol to extracellular) | pyridoxamine [cytosol] <-> pyridoxamine [extracellular] | several | - | - | 14977409
MAR05011: transport of methylglyoxal (cytosol to extracellular) | methylglyoxal [cytosol] <-> methylglyoxal [extracellular] | several | - | - | -
MAR05012: transport of N-acetyl-D-mannosamine (extracellular to endoplasmic reticulum) | N-acetyl-D-mannosamine [endoplasmic reticulum] -> N-acetyl-D-mannosamine [extracellular] | several | - | - | -
MAR05014: transport of dihydrothymine (cytosol to mitochondria) | dihydrothymine [mitochondria] -> dihydrothymine [cytosol] | several | - | - | 1260500
MAR09981: Transport of 5, 6-Dihydrothymine, Sodium Symport | dihydrothymine [cytosol] + Na+ [cytosol] <-> dihydrothymine [extracellular] + Na+ [extracellular] | several | 3.1.1.4 | - | -
MAR09982: Transport of 5, 6-Dihydrothymine, Diffusion | dihydrothymine [cytosol] <-> dihydrothymine [extracellular] | several | 3.1.1.4 | - | -
MAR05020: transport of D-3-amino-isobutanoate (cytosol to extracellular) | D-3-amino-isobutanoate [cytosol] -> D-3-amino-isobutanoate [extracellular] | several | - | - | -
MAR05022: transport of NH4+ (cytosol to mitochondria) | NH4+ [cytosol] <-> NH4+ [mitochondria] | several | - | RHAG or RHBG or RHCG | -
MAR05023: transport of NH4+ (cytosol to extracellular) | NH4+ [cytosol] <-> NH4+ [extracellular] | several | - | RHAG | -
MAR05036: transport of guanosine (cytosol to mitochondria) | guanosine [mitochondria] -> guanosine [cytosol] | several | - | SLC29A1 | 12838422, 12006583, 14747464, 16595656, 17187757, 17279066, 7479738
MAR05037: transport of guanosine (cytosol to extracellular) | guanosine [cytosol] <-> guanosine [extracellular] | several | - | SLC29A1 or SLC29A2 | 12838422, 12006583, 14747464, 16595656, 17187757, 17279066, 7479738
MAR05129: transport of guanosine (cytosol to extracellular) | guanosine [extracellular] + Na+ [extracellular] -> guanosine [cytosol] + Na+ [cytosol] | several | - | SLC28A2 or SLC28A3 | 12856181, 10772724
MAR07729: transport of guanosine (cytosol to lysosome) | guanosine [cytosol] <-> guanosine [lysosome] | several | - | SLC29A3 | -
MAR09889: Guanosine Transport in via Proton Symport Reversible | guanosine [extracellular] + H+ [extracellular] <-> guanosine [cytosol] + H+ [cytosol] | several | - | SLC28A3 | -
MAR06360: transport of guanosine (cytosol to extracellular) | guanosine [extracellular] + 2 Na+ [extracellular] -> guanosine [cytosol] + 2 Na+ [cytosol] | several | - | SLC28A3 | 12856181
MAR05043: transport of H+ and Pi (inner mitochondria to mitochondria) | H+ [inner mitochondria] + Pi [cytosol] -> H+ [mitochondria] + Pi [mitochondria] | several | - | SLC25A3 | 14598172, 18406340, 2670944, 8132483
MAR05047: transport of Pi (cytosol to lysosome) | Pi [lysosome] -> Pi [cytosol] | several | - | - | 8691743
MAR05048: transport of arginine (cytosol to lysosome) | arginine [lysosome] -> arginine [cytosol] | several | - | - | 17466261, 7718542, 10049700, 10072483, 10391915, 10574970, 11004451, 11311135, 11389679, 11557028, 11564694, 11742812, 11827462, 12117417, 12824232, 14574404, 14770310, 7690540, 9751058, 9759917, 12883891, 16288981, 1904693, 4424190, 6432599, 9868191, 15465786, 16082501
MAR05049: transport of asparagine (cytosol to lysosome) | asparagine [lysosome] -> asparagine [cytosol] | several | - | SLC36A1 | 11452978
MAR05050: transport of aspartate (cytosol to lysosome) | aspartate [lysosome] -> aspartate [cytosol] | several | - | SLC36A1 | -
MAR05051: transport of cysteine (cytosol to lysosome) | cysteine [lysosome] -> cysteine [cytosol] | several | - | - | 911815
MAR05052: transport of glutamine (cytosol to lysosome) | glutamine [lysosome] -> glutamine [cytosol] | several | - | SLC36A1 | 11311135, 11742806, 15280038, 16785209, 9829974
MAR05053: transport of glycine (cytosol to lysosome) | glycine [lysosome] -> glycine [cytosol] | several | - | SLC36A1 | 16171773, 911815
MAR05054: transport of histidine (cytosol to lysosome) | histidine [lysosome] -> histidine [cytosol] | several | - | SLC36A1 | 14770310, 11004451, 15465786, 16082501, 17466261, 7718542, 10049700, 10072483, 10391915, 10574970, 11311135, 11389679, 11557028, 11564694, 11742812, 11827462, 12117417, 12824232, 14574404, 7690540, 9751058, 9759917, 12883891, 16288981, 1904693, 4424190, 6432599, 9868191
MAR05055: transport of leucine (cytosol to lysosome) | leucine [lysosome] -> leucine [cytosol] | several | - | SLC36A1 | 911815, 12930836, 16288981
MAR05056: transport of lysine (cytosol to lysosome) | lysine [lysosome] -> lysine [cytosol] | several | - | SLC36A1 | 17466261, 7718542, 10049700, 10072483, 10391915, 10574970, 11004451, 11311135, 11389679, 11557028, 11564694, 11742812, 11827462, 12117417, 12824232, 14574404, 14770310, 7690540, 9751058, 9759917, 12883891, 16288981, 1904693, 4424190, 6432599, 9868191, 15465786, 16082501
MAR05057: transport of methionine (cytosol to lysosome) | methionine [lysosome] -> methionine [cytosol] | several | - | - | 12930836, 16288981, 911815, 10049700, 10574970, 11389679, 11557028, 11564694, 12824232, 14574404
MAR05058: transport of phenylalanine (cytosol to lysosome) | phenylalanine [lysosome] -> phenylalanine [cytosol] | several | - | SLC36A1 | 10049700, 10574970, 11389679, 11557028, 11564694, 12824232, 14574404
MAR05059: transport of proline (cytosol to lysosome) | proline [lysosome] -> proline [cytosol] | several | - | SLC36A1 | 11004451, 911815
MAR05060: transport of serine (cytosol to lysosome) | serine [lysosome] -> serine [cytosol] | several | - | SLC36A1 | 11004451, 911815
MAR05061: transport of tryptophan (cytosol to lysosome) | tryptophan [lysosome] -> tryptophan [cytosol] | several | - | SLC36A1 | -
MAR05062: transport of tyrosine (cytosol to lysosome) | tyrosine [lysosome] -> tyrosine [cytosol] | several | - | OCA2 | 12930836, 16288981, 911815, 10049700, 10574970, 11389679, 11557028, 11564694, 12824232, 14574404
MAR05063: transport of valine (cytosol to lysosome) | valine [lysosome] -> valine [cytosol] | several | - | SLC36A1 | -
MAR05064: transport of alanine (cytosol to lysosome) | alanine [lysosome] -> alanine [cytosol] | several | - | SLC36A1 | 4684694, 911815
MAR05065: transport of isoleucine (cytosol to lysosome) | isoleucine [lysosome] -> isoleucine [cytosol] | several | - | SLC36A1 | 11004451, 11078698, 11311135, 11742806, 16785209, 911815
MAR05066: transport of threonine (cytosol to lysosome) | threonine [lysosome] -> threonine [cytosol] | several | - | - | 911815
MAR05067: transport of glutamate (cytosol to lysosome) | glutamate [lysosome] -> glutamate [cytosol] | several | - | SLC36A1 | -
MAR05198: transport of albumin (cytosol to extracellular) | albumin [cytosol] <-> albumin [extracellular] | several | - | - | 15843442, 2396980, 3578517, 9160046
MAR05197: transport of albumin (extracellular to lysosome) | albumin [extracellular] -> albumin [lysosome] | several | - | - | 15843442, 2396980, 3578517, 9160046
MAR05200: transport of antichymotrypsin (cytosol to extracellular) | antichymotrypsin [cytosol] <-> antichymotrypsin [extracellular] | several | - | - | -
MAR05199: transport of antichymotrypsin (extracellular to lysosome) | antichymotrypsin [extracellular] -> antichymotrypsin [lysosome] | several | - | - | -
MAR05202: transport of antitrypsin (cytosol to extracellular) | antitrypsin [cytosol] <-> antitrypsin [extracellular] | several | - | - | 12023832, 15843442, 2396980, 3578517, 7544533, 9160046
MAR05201: transport of antitrypsin (extracellular to lysosome) | antitrypsin [extracellular] -> antitrypsin [lysosome] | several | - | - | 12023832, 15843442, 2396980, 3578517, 7544533, 9160046
MAR05203: transport of apoB100 (cytosol to endoplasmic reticulum) | apoB100 [cytosol] -> apoB100 [endoplasmic reticulum] | several | - | - | 12006608
MAR05205: transport of apoA1 (cytosol to endoplasmic reticulum) | apoA1 [cytosol] -> apoA1 [endoplasmic reticulum] | several | - | - | 12006608
MAR05206: transport of apoA1 (cytosol to extracellular) | apoA1 [cytosol] <-> apoA1 [extracellular] | several | - | - | 15976321, 16680030
MAR05204: transport of apoA1 (extracellular to lysosome) | apoA1 [extracellular] -> apoA1 [lysosome] | several | - | - | 12006608
MAR05207: transport of apoC1 (cytosol to endoplasmic reticulum) | apoC1 [cytosol] -> apoC1 [endoplasmic reticulum] | several | - | - | 12006608
MAR05209: transport of apoC2 (cytosol to endoplasmic reticulum) | apoC2 [cytosol] -> apoC2 [endoplasmic reticulum] | several | - | - | 12006608
MAR05210: transport of apoC3 (cytosol to endoplasmic reticulum) | apoC3 [cytosol] -> apoC3 [endoplasmic reticulum] | several | - | - | 12006608
MAR05211: transport of apoE (cytosol to endoplasmic reticulum) | apoE [cytosol] -> apoE [endoplasmic reticulum] | several | - | - | 12006608
MAR05213: transport of fibrinogen (cytosol to extracellular) | fibrinogen [cytosol] <-> fibrinogen [extracellular] | several | - | - | 10766195, 11460506, 18676163, 2695254
MAR05212: transport of fibrinogen (extracellular to lysosome) | fibrinogen [extracellular] -> fibrinogen [lysosome] | several | - | - | 10766195, 11460506, 18676163, 2695254
MAR05215: transport of haptoglobin (cytosol to extracellular) | haptoglobin [cytosol] <-> haptoglobin [extracellular] | several | - | - | -
MAR05214: transport of haptoglobin (extracellular to lysosome) | haptoglobin [extracellular] -> haptoglobin [lysosome] | several | - | - | -
MAR05216: transport of plasminogen (cytosol to extracellular) | plasminogen [cytosol] <-> plasminogen [extracellular] | several | - | - | -
MAR05217: transport of plasminogen (extracellular to lysosome) | plasminogen [extracellular] -> plasminogen [lysosome] | several | - | - | -
MAR05219: transport of prothrombin (cytosol to extracellular) | prothrombin [cytosol] <-> prothrombin [extracellular] | several | - | - | -
MAR05218: transport of prothrombin (extracellular to lysosome) | prothrombin [extracellular] -> prothrombin [lysosome] | several | - | - | -
MAR05221: transport of [apotransferin] (cytosol to extracellular) | MAM00186c [cytosol] <-> MAM00186e [extracellular] | several | - | - | -
MAR05220: transport of [apotransferin] (extracellular to lysosome) | MAM00186e [extracellular] -> MAM00186l [lysosome] | several | - | - | -
MAR05222: transport of mitoApo-[ACP] (cytosol to mitochondria) | mitoApo-[ACP] [cytosol] -> mitoApo-[ACP] [mitochondria] | several | - | - | -
MAR05223: transport of mitothioredoxin (cytosol to mitochondria) | mitothioredoxin [cytosol] -> mitothioredoxin [mitochondria] | several | - | - | -
MAR05225: transport of STAR (cytosol to mitochondria) | STAR [mitochondria] -> STAR [cytosol] | several | - | - | -
MAR05224: transport of STAR (cytosol to lysosome) | STAR [cytosol] -> STAR [lysosome] | several | - | - | -
MAR05226: transport of GM2A (cytosol to lysosome) | GM2A [cytosol] -> GM2A [lysosome] | several | - | - | -
MAR05227: transport of apocytochrome-C (cytosol to mitochondria) | apocytochrome-C [cytosol] <-> apocytochrome-C [mitochondria] | several | - | - | -
MAR05228: transport of apocytochrome-C (cytosol to lysosome) | apocytochrome-C [cytosol] -> apocytochrome-C [lysosome] | several | - | - | -
MAR05230: transport of LPL (cytosol to lysosome) | LPL [cytosol] -> LPL [lysosome] | several | - | - | -
MAR05231: transport of LPL (cytosol to extracellular) | LPL [cytosol] <-> LPL [extracellular] | several | - | - | -
MAR05232: transport of HDL remnant (extracellular to lysosome) | HDL remnant [extracellular] -> HDL remnant [lysosome] | several | - | - | -
MAR05236: transport of HDL (extracellular to endoplasmic reticulum) | HDL [endoplasmic reticulum] -> HDL [extracellular] | several | - | - | -
MAR05237: transport of LDL remnant (extracellular to lysosome) | LDL remnant [extracellular] -> LDL remnant [lysosome] | several | - | - | -
MAR05240: transport of LDL (extracellular to endoplasmic reticulum) | LDL [endoplasmic reticulum] -> LDL [extracellular] | several | - | - | -
MAR05245: transport of VLDL (extracellular to endoplasmic reticulum) | VLDL [endoplasmic reticulum] -> VLDL [extracellular] | several | - | - | -
MAR00006: lipoprotein lipase (VLDL) | VLDL -> 10385 TAG-VLDL pool + VLDL remnant | extracellular | 3.1.1.34, 3.1.1.23 | MGLL or ABHD12 or SDC1 or ABHD6 or LPL or GPIHBP1 | -